Tryptophan metabolism in Clostridium botulinum A str ATCC 3502
Subsystem of AGORA2 Clostridium botulinum A str ATCC 3502, a genome-scale metabolic model of Clostridium botulinum A str ATCC 3502, version 2.01. It holds 13 reactions and 13 genes.

reaction | equation | compartment | EC | gene rule | PMID
ACACT1r: Acetyl Coenzyme A C-Acetyltransferase | 2 Acetyl-CoA ⇌ Acetoacetyl-CoA + CoA | cytosol | 2.3.1.9 | g.1398.peg.2838 | -
ALDD20x: Aldehyde Dehydrogenase (Indole-3-Acetaldehyde, NAD) | H2O + indol-3-ylacetaldehyde + NAD+ → 2 H+ + indole-3-acetate + NADH | cytosol | 1.2.1.3 | - | -
TRPS3: tryptophan synthase (indoleglycerol phosphate) | C-(3-Indolyl)-glycerol 3-phosphate → Glyceraldehyde 3-phosphate + Indole | cytosol | 4.1.2.8, 4.2.1.20 | g.1398.peg.3298 | -
TRPS2: tryptophan synthase (indole) | Indole + L-serine → H2O + L-tryptophan | cytosol | 4.2.1.122, 4.2.1.20 | g.1398.peg.3298 | -
LTDCL: L-Tryptophan Decarboxy-Lyase | H+ + L-tryptophan → CO2 + Tryptamine | cytosol | 4.1.1.28 | g.1398.peg.1379 | -
L_TRPCOO: Tryptophan 2-monooxygenase | O2 + L-tryptophan → CO2 + H2O + Indole-3-acetamide | cytosol | 1.13.12.3 | g.1398.peg.591 | -
TRPAS2i: Tryptophanase (L-tryptophan) irreversible | H2O + L-tryptophan → Indole + Ammonium + Pyruvate | cytosol | - | - | -
TRPTA: tryptophan transaminase | 2-Oxoglutarate + L-tryptophan ⇌ L-glutamate + Indolepyruvate | cytosol | 2.6.1.27 | 413999.7.peg.1547 | -
INDRYPR: Indolepyruvate oxidoreductase | H+ + Indolepyruvate + NADH ⇌ Indolelactate + NAD+ | cytosol | - | 413999.7.3260.peg | -
INDLACCOAS: Indolelactyl-CoA synthetase | ATP + CoA + Indolelactate ⇌ ADP + Indolelactyl-CoA + phosphate | cytosol | - | 413999.7.3269.peg | -
INDLACCOAD: Indolelactyl-CoA dehydratase | Indolelactyl-CoA ⇌ H2O + Indoleacrylyl-CoA | cytosol | - | 413999.7.3265.peg or 413999.7.3266.peg | -
INDACCOADH: Indoleacrylyl-CoA oxidoreductase, electron bifurcating | Oxidized ferredoxin + 2 H+ + Indoleacrylyl-CoA + 2 NADH ⇌ Reduced ferredoxin + Indolepropionyl-CoA + 2 NAD+ | cytosol | - | 413999.7.3262.peg or 413999.7.3263.peg or 413999.7.3264.peg | -
INDPRPCOAINDLAACCOAT: Indolepropionyl-CoA:Indolelactate CoA-transferase | Indolelactate + Indolepropionyl-CoA ⇌ Indole-3-propionate + Indolelactyl-CoA | cytosol | - | 413999.7.3268.peg | -